One subsystem of Path2Models BMID000000140466, a genome-scale metabolic model of Macaca mulatta: 15 reactions and 22 genes.
The model assigns no subsystems; reactions are grouped by the KEGG pathway of their KEGG reaction, so a group may be only a fragment of its pathway. Arrows are two-way because the pipeline did not curate directions.

1. phenylacetyl-CoA:glycine N-phenylacetyltransferase, EC 2.3.1.13, 2.3.1.192
   H(+) + CoA + phenylacetylglycine <=> glycine + phenylacetyl-CoA(4-)  (intracellular)
   Genes: GLYAT
   KEGG R05841

2. L-phenylalanine carboxy-lyase (phenylethylamine-forming), EC 4.1.1.28, 4.1.1.53
   H(+) + L-phenylalanine <=> CO(2) + phenylethylamine  (intracellular)
   Genes: DDC
   KEGG R00699

3. Phenylpyruvate:oxygen oxidoreductase (hydroxylating,decarboxylating), EC 1.13.11.27
   CO(2) + (2-hydroxyphenyl)acetate <=> keto-phenylpyruvate + dioxygen  (intracellular)
   Genes: HPD
   KEGG R01372

4. Phenethylamine:oxygen oxidoreductase (deaminating), EC 1.4.3.21, 1.4.3.22, 1.4.3.4, 1.4.3.6
   H2O + dioxygen + phenylethylamine <=> NH4(+) + hydrogen peroxide + phenylacetaldehyde  (intracellular)
   Genes: AOC2 or LOC708053 or AOC3 or MAOA or MAOB or MAOA
   KEGG R02613

5. L-Phenylalanine:oxygen oxidoreductase (deaminating), EC 1.4.3.2
   H2O + dioxygen + L-phenylalanine <=> NH4(+) + keto-phenylpyruvate + hydrogen peroxide  (intracellular)
   Genes: IL4I1 or GOT2 or TAT
   KEGG R00689

6. L-phenylalanine:NAD+ oxidoreductase (deaminating), EC 1.4.1.20, 1.4.1.9
   H2O + NAD(+) + L-phenylalanine <=> H(+) + NADH(2-) + NH4(+) + keto-phenylpyruvate  (intracellular)
   Genes: GOT2 or TAT or IL4I1
   KEGG R00688

7. Phenylacetaldehyde:NAD+ oxidoreductase, EC 1.2.1.39, 1.2.1.5
   H2O + phenylacetaldehyde + NAD(+) <=> 2 H(+) + NADH(2-) + phenylacetate  (intracellular)
   Genes: ALDH1A3 or ALDH3A1 or ALDH3B1 or ALDH3B2
   KEGG R02536

8. (S)-3-hydroxyacyl-CoA:NAD+ oxidoreductase, EC 1.1.1.157, 1.1.1.35
   H(+) + NADH(2-) + 3-oxoadipyl-CoA(5-) <=> 3-hydroxyadipyl-CoA + NAD(+)  (intracellular)
   Genes: HADH or EHHADH
   KEGG R06941

9. (3S)-3-hydroxyacyl-CoA hydro-lyase, EC 4.2.1.17
   H2O + 2,3-didehydroadipoyl-CoA <=> 3-hydroxyadipyl-CoA  (intracellular)
   Genes: HADHA or EHHADH or ECHS1
   KEGG R06942

10. Aldehyde:NADP+ oxidoreductase, EC 1.2.1.39, 1.2.1.5
   H2O + phenylacetaldehyde + NADP(+) <=> H(+) + H(+) + phenylacetate + NADPH  (intracellular)
   Genes: ALDH1A3 or ALDH3A1 or ALDH3B1 or ALDH3B2
   KEGG R02537

11. L-Phenylalanine:2-oxoglutarate aminotransferase, EC 2.6.1.1, 2.6.1.24, 2.6.1.42, 2.6.1.5, 2.6.1.57, 2.6.1.58, 2.6.1.60, 2.6.1.7, 2.6.1.9
   2-oxoglutarate + L-phenylalanine <=> keto-phenylpyruvate + L-glutamate  (intracellular)
   Genes: TAT or GOT2 or IL4I1
   KEGG R00694

12. Phenylpyruvate keto-enol-isomerase, EC 5.3.2.1
   keto-phenylpyruvate <=> keto-phenylpyruvate  (intracellular)
   Genes: MIF
   KEGG R01378

13. L-phenylalanine:pyruvate aminotransferase, EC 2.6.1.58
   pyruvate + L-phenylalanine <=> keto-phenylpyruvate + L-alanine zwitterion  (intracellular)
   Genes: GOT2 or TAT or IL4I1
   KEGG R00692

14. L-Phenylalanine:oxygen 2-oxidoreductase (decarboxylating), EC 1.11.1.21, 1.11.1.7
   dioxygen + L-phenylalanine <=> CO(2) + 2-phenylacetamide  (intracellular)
   Genes: PRDX6
   KEGG R00698

15. L-Phenylalanine,tetrahydrobiopterin:oxygen oxidoreductase (4-hydroxylating), EC 1.14.16.1
   5,6,7,8-tetrahydrobiopterin + dioxygen + L-phenylalanine <=> H2O + D-erythro-7,8-dihydrobiopterin + L-tyrosine zwitterion  (intracellular)
   Genes: PAH
   KEGG R01795

Subsystem: Phenylalanine metabolism